One subsystem of Rectum.out.p_ctg.gfa.seq.fa.len.circular.fa.122 (ParkinsonLab/ChickenGIT_modeling), a genome-scale metabolic model of an organism or community that the file does not name: 4 reactions and 4 genes.

1. 3-oxopropanoate:NADP+ oxidoreductase (CoA-malonylating), EC 1.2.1.18
   CoA + NADP + 3-Oxopropanoate ⇌ H+ + NADPH + Malonyl-CoA  (cytosol)
   Genes: Rectum_out_p_ctg_gfa_seq_fa_len_circular_1019354_1017900

2. Acetyl-CoA carbon-dioxide ligase, EC 2.1.3.15
   Acetyl-CoA + carboxybiotin → Malonyl-CoA + BIOT  (cytosol)
   Genes: Rectum_out_p_ctg_gfa_seq_fa_len_circular_332981_333763 and Rectum_out_p_ctg_gfa_seq_fa_len_circular_333949_334731

3. biotin-carboxyl-carrier-protein:carbon-dioxide ligase (ADP-forming), EC 6.3.4.14
   ATP + H2CO3 + Holo-[carboxylase] → Phosphate + H+ + ADP + Carboxybiotin-carboxyl-carrier protein  (cytosol)
   Genes: Rectum_out_p_ctg_gfa_seq_fa_len_circular_331414_332754

4. Acetyl-CoA:carbon-dioxide ligase (ADP-forming), EC 2.1.3.15
   Acetyl-CoA + Carboxybiotin-carboxyl-carrier protein → Malonyl-CoA + Holo-[carboxylase]  (cytosol)
   Genes: Rectum_out_p_ctg_gfa_seq_fa_len_circular_332981_333763 and Rectum_out_p_ctg_gfa_seq_fa_len_circular_333949_334731

Genes: Rectum_out_p_ctg_gfa_seq_fa_len_circular_1019354_1017900, Rectum_out_p_ctg_gfa_seq_fa_len_circular_332981_333763, Rectum_out_p_ctg_gfa_seq_fa_len_circular_333949_334731, Rectum_out_p_ctg_gfa_seq_fa_len_circular_331414_332754

Subsystem: glyoxylate assimilation